AGORA2 Cutibacterium acnes SK187: Glutathione metabolism
Organism: Cutibacterium acnes SK187
5 reactions and 8 genes.

reaction | equation | compartment | EC | gene rule | PMID
AMPTASECG: Alanyl Aminopeptidase (Cys-Gly) | L-cysteinylglycine + H2O -> L-cysteine + Glycine | cytosol | 3.4.11.1, 3.4.11.2, 3.4.11.23, 3.4.13.-, 3.4.13.18 | (HMPREF1034_RS01920 or HMPREF1034_RS07450) or (HMPREF1034_RS02485 or HMPREF1034_RS02490) or (HMPREF1034_RS02485 or HMPREF1034_RS02490) or WP_002517848.1 | -
GLUCYS: Gamma-Glutamylcysteine Synthetase | ATP + L-cysteine + L-glutamate -> ADP + gamma-L-Glutamyl-L-cysteine + H+ + phosphate | cytosol | 6.3.2.2 | - | -
GTHS: Glutathione Synthetase | ATP + gamma-L-Glutamyl-L-cysteine + Glycine -> ADP + Reduced glutathione + H+ + phosphate | cytosol | 6.3.2.3 | - | -
GGTA: Gamma-glutamyltransferase | L-cysteinylglycine + L-glutamate -> Reduced glutathione + H2O | cytosol | 2.3.2.2 | - | -
TPTHOR: trypanothione:hydroperoxide oxidoreductase | N1,N8-Bis(glutathionyl)spermidine + Hydroperoxide <-> H2O + ROH + Trypanothione disulfide | cytosol | - | WP_002516758.1 or WP_002515818.1 or WP_002514430.1 | -

Genes: HMPREF1034_RS01920, HMPREF1034_RS07450, HMPREF1034_RS02485, HMPREF1034_RS02490, WP_002517848.1, WP_002516758.1, WP_002515818.1, WP_002514430.1